# Cardiolipin Biosynthesis CL(10:0(3-OH)/10:0/10:0(3-OH)/10:0) (SMP0669022)

Organism: Escherichia coli (strain SMS-3-5 / SECEC)
Category: Metabolite Pathway / Metabolic
Propagated by homology from SMP0641342

## Description
Phospholipids are membrane components in E. coli. The major phospholipids of E. coli are phosphatidylethanolamine, phosphatidylglycerol, and cardiolipin. All phospholipids contain sn-glycerol-3-phosphate esterified with fatty acids at the sn-1 and sn-2 positions. The reaction starts from a glycerone phosphate (dihydroxyacetone phosphate) produced in glycolysis. The glycerone phosphate is transformed into an sn-glycerol 3-phosphate (glycerol 3 phosphate) by NADPH-driven glycerol-3-phosphate dehydrogenase. sn-Glycerol 3-phosphate is transformed to a 1-acyl-sn-glycerol 3-phosphate (lysophosphatidic acid). This can be achieved by an sn-glycerol-3-phosphate acyltransferase that interacts either with a long-chain acyl-CoA or with an acyl-[acp]. The 1-acyl-sn-glycerol 3-phosphate is transformed into a 1,2-diacyl-sn-glycerol 3-phosphate (phosphatidic acid) through a 1-acylglycerol-3-phosphate O-acyltransferase. This compound is then converted into a CPD-diacylglycerol through a CTP phosphatidate cytididyltransferase. CPD-diacylglycerol can be transformed either into an L-1-phosphatidylserine or an L-1-phosphatidylglycerol-phosphate through a phosphatidylserine synthase or a phosphatidylglycerophosphate synthase, respectively. The L-1-phosphatidylserine transforms into L-1-phosphatidylethanolamine through a phosphatidylserine decarboxylase. On the other hand, L-1-phosphatidylglycerol-phosphate gets transformed into an L-1-phosphatidyl-glycerol through a phosphatidylglycerophosphatase. These 2 products combine to produce a cardiolipin and an ethanolamine. The L-1 phosphatidyl-glycerol can also interact with cardiolipin synthase resulting in a glycerol and a cardiolipin.

## References
PMID 18708504